Gut microbiome atlas model msp_1634: Glycerolipid metabolism
Organism: Slackia piriformis (metagenomic species pangenome msp_1634)
5 reactions.
The model file names no subsystems; reactions are grouped by the subsystem or pathway that their identifiers have in BiGG, VMH, KEGG or MetaCyc, so a group may be only a fragment of its pathway.

reaction | equation | compartment | EC | gene rule | PMID
rxn00983: Glycerol-ester acylhydrolase | H2O + Glyceride → Carboxylic acid + H+ + Glycerol | cytosol | 3.1.1.23, 3.1.1.79 | - | -
rxn00615: ATP:glycerol 3-phosphotransferase | ATP + Glycerol → ADP + Glycerol-3-phosphate | cytosol | 2.7.1.30 | - | -
rxn05901: acyl-CoA:sn-glycerol-3-phosphate 1-O-acyltransferase | Glycerol-3-phosphate + Acyl-CoA → CoA + 1-Acyl-sn-glycerol 3-phosphate | cytosol | 2.3.1.15 | - | -
rxn01286: D-Glyceraldehyde:NAD+ oxidoreductase | H2O + NAD + D-Glyceraldehyde → NADH + 2 H+ + Glycerate | cytosol | 1.2.1.3 | - | -
rxn06139: ATP:1,2-diacylglycerol 3-phosphotransferase | ATP + 1,2-Diacyl-sn-glycerol → ADP + 1,2-diacyl-sn-glycerol 3-phosphate | cytosol | 2.7.1.107 | - | -